Alanine, aspartate and glutamate metabolism in Acholeplasma laidlawii PG-8A
Subsystem of KBase model GCF_000018785.1, a genome-scale metabolic model of Acholeplasma laidlawii PG-8A. It holds 11 reactions and 5 genes.
The model file names no subsystems; reactions are grouped by the subsystem or pathway that their identifiers have in BiGG, VMH, KEGG or MetaCyc, so a group may be only a fragment of its pathway.

1. L-Aspartate:ammonia ligase (AMP-forming) (rxn00340_c0), EC 6.3.1.1, 6.3.5.4
   ATP + NH3 + L-Aspartate -> PPi + AMP + 2 H+ + L-Asparagine  (cytosol)
   Genes: asnA [ACL_RS06080]

2. L-Alanine:NAD+ oxidoreductase (deaminating) (rxn00278_c0), EC 1.4.1.1
   H2O + NAD + L-Alanine <-> NADH + NH3 + Pyruvate + H+  (cytosol)
   Genes: ald [ACL_RS05415]

3. L-Citrulline:L-aspartate ligase (AMP-forming) (rxn01434_c0), EC 6.3.4.5
   ATP + L-Aspartate + Citrulline -> PPi + AMP + 2 H+ + L-Argininosuccinate  (cytosol)

4. 2-(Nomega-L-arginino)succinate arginine-lyase (fumarate-forming) (rxn00802_c0), EC 4.3.2.1
   L-Argininosuccinate -> L-Arginine + Fumarate  (cytosol)

5. L-Aspartate ammonia-lyase (rxn00347_c0), EC 3.5.1.38, 4.3.1.1
   L-Aspartate -> NH3 + Fumarate  (cytosol)

6. N-Carbamoyl-L-aspartate amidohydrolase (rxn00341_c0), EC 3.5.1.7
   CO2 + NH3 + L-Aspartate -> H2O + 2 H+ + N-Carbamoyl-L-aspartate  (cytosol)

7. L-Glutamine amidohydrolase (rxn00189_c0), EC 3.5.1.2, 3.5.1.38, 6.3.5.4
   H2O + L-Glutamine -> NH3 + L-Glutamate  (cytosol)
   Genes: ACL_RS02800

8. L-Glutamate:NADP+ oxidoreductase (deaminating) (rxn00184_c0), EC 1.4.1.3, 1.4.1.4
   H2O + NADP + L-Glutamate <-> NADPH + NH3 + 2-Oxoglutarate + H+  (cytosol)
   Genes: gdhA [ACL_RS05405]

9. L-Aspartate:2-oxoglutarate aminotransferase (rxn00260_c0), EC 2.6.1.1
   2-Oxoglutarate + L-Aspartate <-> L-Glutamate + Oxaloacetate  (cytosol)
   Genes: ACL_RS00115

10. L-glutamate:NAD+ oxidoreductase (transaminating) (rxn00069_c0), EC 1.4.1.14
   NAD + 2 L-Glutamate -> NADH + 2-Oxoglutarate + L-Glutamine + H+  (cytosol)

11. L-glutamate 1-carboxy-lyase (4-aminobutanoate-forming) (rxn00194_c0), EC 4.1.1.15
   L-Glutamate + H+ -> CO2 + GABA  (cytosol)

Genes: asnA, ACL_RS02800, gdhA, ald, ACL_RS00115